Retinol metabolism in Lacticaseibacillus rhamnosus
Subsystem of Lactobacillus rhamnosus strain Lrh26 (Tjmoutinho/Lactobacillus), a genome-scale metabolic model of Lacticaseibacillus rhamnosus. It holds 4 reactions and 3 genes.
The model file names no subsystems; reactions are grouped by the subsystem or pathway that their identifiers have in BiGG, VMH, KEGG or MetaCyc, so a group may be only a fragment of its pathway.

1. Palmitoyl-CoA:retinol O-acyltransferase (rxn01701_c), EC 2.3.1.76
   Palmitoyl-CoA + Retinol <=> CoA + Retinol palmitate  (cytosol)
   Genes: 47715_._142_._peg_._2135

2. Acyl-CoA:retinol O-acyltransferase (rxn06160_c), EC 2.3.1.76
   Retinol + Acyl-CoA <=> CoA + H+ + Retinyl ester  (cytosol)
   Genes: 47715_._142_._peg_._2135

3. Retinol:NAD+ oxidoreductase (rxn01530_c), EC 1.1.1.1, 1.1.1.105
   NAD + Retinol <=> NADH + H+ + Retinal  (cytosol)
   Genes: 47715_._142_._peg_._2571 or 47715_._142_._peg_._333

4. Palmitoyl-CoA:retinol O-acyltransferase (rxn11892_c), EC 2.3.1.76
   Palmitoyl-CoA + 11-cis-Retinol <=> CoA + 11-cis-Retinyl palmitate  (cytosol)
   Genes: 47715_._142_._peg_._2135